A KEGG organism pathway
Organism: Halorhabdus sp. CBA1104 (Prokaryotes > Archaea > Methanobacteriota > Halorhabdus)
Genes are placed on KEGG's reference pathway by orthology. The organism may not use every step.

Reactions:
* L-Tyrosine => L-Tyrosyl-tRNA(Tyr). ATP + L-Tyrosine + tRNA(Tyr) <=> AMP + Diphosphate + L-Tyrosyl-tRNA(Tyr) (R02918, EC 6.1.1.1). Catalysed by tyrosyl-tRNA synthetase: Hrd1104_07235.
* L-Alanine => L-Alanyl-tRNA. ATP + L-Alanine + tRNA(Ala) <=> AMP + Diphosphate + L-Alanyl-tRNA (R03038, EC 6.1.1.7). Catalysed by alanyl-tRNA synthetase: Hrd1104_00580.
* L-Arginine => L-Arginyl-tRNA(Arg). ATP + L-Arginine + tRNA(Arg) <=> AMP + Diphosphate + L-Arginyl-tRNA(Arg) (R03646, EC 6.1.1.19). Catalysed by arginyl-tRNA synthetase: Hrd1104_00315.
* L-Aspartate => L-Aspartyl-tRNA(Asn). ATP + L-Aspartate + tRNA(Asn) <=> AMP + Diphosphate + L-Aspartyl-tRNA(Asn) (R03647, EC 6.1.1.23). Catalysed by nondiscriminating aspartyl-tRNA synthetase: aspS (Hrd1104_02075).
* L-Asparaginyl-tRNA(Asn) => L-Aspartyl-tRNA(Asn). L-Asparaginyl-tRNA(Asn) + L-Glutamate + Orthophosphate + ADP <=> L-Aspartyl-tRNA(Asn) + L-Glutamine + ATP + H2O (R04212, EC 6.3.5.6). Catalysed by aspartyl-tRNA(Asn)/glutamyl-tRNA(Gln) amidotransferase subunit A: gatA (Hrd1104_03430); aspartyl-tRNA(Asn)/glutamyl-tRNA(Gln) amidotransferase subunit B: gatB (Hrd1104_02120); aspartyl-tRNA(Asn)/glutamyl-tRNA(Gln) amidotransferase subunit C: gatC (Hrd1104_03435).
* L-Cysteine => L-Cysteinyl-tRNA(Cys). ATP + L-Cysteine + tRNA(Cys) <=> AMP + Diphosphate + L-Cysteinyl-tRNA(Cys) (R03650, EC 6.1.1.16). Catalysed by cysteinyl-tRNA synthetase: Hrd1104_03230.
* Glutaminyl-tRNA => L-Glutamyl-tRNA(Gln). Glutaminyl-tRNA + L-Glutamate + Orthophosphate + ADP <=> L-Glutamyl-tRNA(Gln) + L-Glutamine + ATP + H2O (R03905, EC 6.3.5.7). Catalysed by aspartyl-tRNA(Asn)/glutamyl-tRNA(Gln) amidotransferase subunit A: gatA; aspartyl-tRNA(Asn)/glutamyl-tRNA(Gln) amidotransferase subunit B: gatB; aspartyl-tRNA(Asn)/glutamyl-tRNA(Gln) amidotransferase subunit C: gatC; glutamyl-tRNA(Gln) amidotransferase subunit D: Hrd1104_05315.
* Glycine => Glycyl-tRNA(Gly). ATP + Glycine + tRNA(Gly) <=> AMP + Diphosphate + Glycyl-tRNA(Gly) (R03654, EC 6.1.1.14). Catalysed by glycyl-tRNA synthetase: glyS (Hrd1104_12250).
* L-Histidine => L-Histidyl-tRNA(His). ATP + L-Histidine + tRNA(His) <=> AMP + Diphosphate + L-Histidyl-tRNA(His) (R03655, EC 6.1.1.21). Catalysed by histidyl-tRNA synthetase: Hrd1104_12225.
* L-Leucine => L-Leucyl-tRNA. ATP + L-Leucine + tRNA(Leu) <=> AMP + Diphosphate + L-Leucyl-tRNA (R03657, EC 6.1.1.4). Catalysed by leucyl-tRNA synthetase: Hrd1104_04920, Hrd1104_11320.
* L-Methionine => L-Methionyl-tRNA. ATP + L-Methionine + tRNA(Met) <=> AMP + Diphosphate + L-Methionyl-tRNA (R03659, EC 6.1.1.10). Catalysed by methionyl-tRNA synthetase: Hrd1104_02175.
* L-Phenylalanine => L-Phenylalanyl-tRNA(Phe). ATP + L-Phenylalanine + tRNA(Phe) <=> AMP + Diphosphate + L-Phenylalanyl-tRNA(Phe) (R03660, EC 6.1.1.20). Catalysed by phenylalanyl-tRNA synthetase alpha chain: Hrd1104_11790.
* L-Proline => L-Prolyl-tRNA(Pro). ATP + L-Proline + tRNA(Pro) <=> AMP + Diphosphate + L-Prolyl-tRNA(Pro) (R03661, EC 6.1.1.15). Catalysed by prolyl-tRNA synthetase: Hrd1104_07560.
* L-Serine => L-Seryl-tRNA(Ser). ATP + L-Serine + tRNA(Ser) <=> AMP + Diphosphate + L-Seryl-tRNA(Ser) (R03662, EC 6.1.1.11). Catalysed by seryl-tRNA synthetase: Hrd1104_10495.
* L-Threonine => L-Threonyl-tRNA(Thr). ATP + L-Threonine + tRNA(Thr) <=> AMP + Diphosphate + L-Threonyl-tRNA(Thr) (R03663, EC 6.1.1.3). Catalysed by threonyl-tRNA synthetase: Hrd1104_05355.
* L-Tryptophan => L-Tryptophanyl-tRNA(Trp). ATP + L-Tryptophan + tRNA(Trp) <=> AMP + Diphosphate + L-Tryptophanyl-tRNA(Trp) (R03664, EC 6.1.1.2). Catalysed by tryptophanyl-tRNA synthetase: Hrd1104_11090.
* L-Valine => L-Valyl-tRNA(Val). ATP + L-Valine + tRNA(Val) <=> AMP + Diphosphate + L-Valyl-tRNA(Val) (R03665, EC 6.1.1.9). Catalysed by valyl-tRNA synthetase: Hrd1104_10255.
* L-Aspartate => L-Aspartyl-tRNA(Asp). tRNA(Asp) + L-Aspartate + ATP <=> L-Aspartyl-tRNA(Asp) + Diphosphate + AMP (R05577, EC 6.1.1.23). Catalysed by nondiscriminating aspartyl-tRNA synthetase: aspS.
* L-Glutamate => L-Glutamyl-tRNA(Glu). tRNA(Glu) + L-Glutamate + ATP <=> L-Glutamyl-tRNA(Glu) + Diphosphate + AMP (R05578, EC 6.1.1.17). Catalysed by glutamyl-tRNA synthetase: Hrd1104_07375.
* L-Serine => L-Seryl-tRNA(Sec). ATP + L-Serine + tRNA(Sec) <=> AMP + Diphosphate + L-Seryl-tRNA(Sec) (R08218, EC 6.1.1.11). Catalysed by seryl-tRNA synthetase: Hrd1104_10495.

Other genes on the map:
* Hrd1104_02450: tRNA-Ala [K14218]
* Hrd1104_09275: tRNA-Ala [K14218]
* Hrd1104_11825: tRNA-Ala [K14218]
* Hrd1104_03380: tRNA-Arg [K14219]
* Hrd1104_04345: tRNA-Arg [K14219]
* Hrd1104_06910: tRNA-Arg [K14219]
* Hrd1104_09890: tRNA-Arg [K14219]
* Hrd1104_12910: tRNA-Arg [K14219]
* Hrd1104_09920: tRNA-Asn [K14220]
* Hrd1104_01675: tRNA-Asp [K14221]
* Hrd1104_11845: tRNA-Cys [K14222]
* Hrd1104_04980: tRNA-Gln [K14223]
* Hrd1104_09835: tRNA-Gln [K14223]
* Hrd1104_04945: tRNA-Glu [K14224]
* Hrd1104_10215: tRNA-Glu [K14224]
* Hrd1104_00975: tRNA-Gly [K14225]
* Hrd1104_07225: tRNA-Gly [K14225]
* Hrd1104_12805: tRNA-Gly [K14225]
* Hrd1104_11330: tRNA-His [K14226]
* Hrd1104_00825: tRNA-Ile [K14227]
* Hrd1104_04995: tRNA-Leu [K14228]
* Hrd1104_05465: tRNA-Leu [K14228]
* Hrd1104_06105: tRNA-Leu [K14228]
* Hrd1104_07280: tRNA-Leu [K14228]
* Hrd1104_13040: tRNA-Leu [K14228]
* Hrd1104_05650: tRNA-Lys [K14229]
* Hrd1104_11565: tRNA-Lys [K14229]
* Hrd1104_00025: tRNA-Met [K14230]
* Hrd1104_04515: tRNA-Met [K14230]
* Hrd1104_09925: tRNA-Met [K14230]
* Hrd1104_10020: tRNA-Phe [K14231]
* Hrd1104_01200: tRNA-Pro [K14232]
* Hrd1104_08850: tRNA-Pro [K14232]
* Hrd1104_12360: tRNA-Pro [K14232]
* Hrd1104_01860: tRNA-Ser [K14233]
* Hrd1104_06200: tRNA-Ser [K14233]
* Hrd1104_07255: tRNA-Ser [K14233]
* Hrd1104_11230: tRNA-Ser [K14233]
* Hrd1104_03515: tRNA-Thr [K14234]
* Hrd1104_10380: tRNA-Thr [K14234]
* Hrd1104_12790: tRNA-Thr [K14234]
* Hrd1104_01785: tRNA-Tyr [K14236]
* Hrd1104_00490: tRNA-Val [K14237]
* Hrd1104_00905: tRNA-Val [K14237]
* Hrd1104_05565: tRNA-Val [K14237]

Name of this pathway: Aminoacyl-tRNA biosynthesis - Halorhabdus sp. CBA1104
KEGG pathway hala00970
Class: Genetic Information Processing > Translation
